A KEGG organism pathway
Organism: Streptomyces sp. CA-256286 (Prokaryotes > Bacteria > Actinomycetota > Streptomyces)
Genes are placed on KEGG's reference pathway by orthology. The organism may not use every step.
Only part of this genome's gene assignments is listed here.

[Reaction sequence 1 (genes listed for only part of it)]
1) Palmitoyl-CoA => trans-Hexadec-2-enoyl-CoA. Palmitoyl-CoA + FAD <=> trans-Hexadec-2-enoyl-CoA + FADH2 (R01279, EC 1.3.3.6). Catalysed by acyl-CoA oxidase: JHY03_06080.
2) trans-Hexadec-2-enoyl-CoA <=> (S)-3-Hydroxyhexadecanoyl-CoA. (S)-3-Hydroxyhexadecanoyl-CoA <=> trans-Hexadec-2-enoyl-CoA + H2O (R04738, EC 4.2.1.17). Catalysed by enoyl-CoA hydratase: JHY03_50660, JHY03_59450; 3-hydroxyacyl-CoA dehydrogenase / enoyl-CoA hydratase / 3-hydroxybutyryl-CoA epimerase: JHY03_61940.
3) (S)-3-Hydroxyhexadecanoyl-CoA <=> 3-Oxopalmitoyl-CoA. (S)-3-Hydroxyhexadecanoyl-CoA + NAD+ <=> 3-Oxopalmitoyl-CoA + NADH + H+ (R04737, EC 1.1.1.35). Catalysed by 3-hydroxyacyl-CoA dehydrogenase / enoyl-CoA hydratase / 3-hydroxybutyryl-CoA epimerase: JHY03_61940.
4) 3-Oxopalmitoyl-CoA <=> Tetradecanoyl-CoA + Acetyl-CoA. Reaction R03991.
5) Tetradecanoyl-CoA => trans-Tetradec-2-enoyl-CoA. Tetradecanoyl-CoA + FAD <=> trans-Tetradec-2-enoyl-CoA + FADH2 (R03990, EC 1.3.3.6). Catalysed by acyl-CoA oxidase: JHY03_06080.
6) trans-Tetradec-2-enoyl-CoA <=> (S)-3-Hydroxytetradecanoyl-CoA. (S)-3-Hydroxytetradecanoyl-CoA <=> trans-Tetradec-2-enoyl-CoA + H2O (R04740, EC 4.2.1.17). Catalysed by enoyl-CoA hydratase: JHY03_50660, JHY03_59450; 3-hydroxyacyl-CoA dehydrogenase / enoyl-CoA hydratase / 3-hydroxybutyryl-CoA epimerase: JHY03_61940.
7) (S)-3-Hydroxytetradecanoyl-CoA <=> 3-Oxotetradecanoyl-CoA. (S)-3-Hydroxytetradecanoyl-CoA + NAD+ <=> 3-Oxotetradecanoyl-CoA + NADH (R04739, EC 1.1.1.35). Catalysed by 3-hydroxyacyl-CoA dehydrogenase / enoyl-CoA hydratase / 3-hydroxybutyryl-CoA epimerase: JHY03_61940.
8) 3-Oxotetradecanoyl-CoA <=> Lauroyl-CoA + Acetyl-CoA. Reaction R03858.
9) Lauroyl-CoA => 2-trans-Dodecenoyl-CoA. Lauroyl-CoA + FAD <=> 2-trans-Dodecenoyl-CoA + FADH2 (R03857, EC 1.3.3.6). Catalysed by acyl-CoA oxidase: JHY03_06080.
10) 2-trans-Dodecenoyl-CoA <=> (S)-3-Hydroxydodecanoyl-CoA. (S)-3-Hydroxydodecanoyl-CoA <=> 2-trans-Dodecenoyl-CoA + H2O (R04170, EC 4.2.1.17). Catalysed by enoyl-CoA hydratase: JHY03_50660, JHY03_59450; 3-hydroxyacyl-CoA dehydrogenase / enoyl-CoA hydratase / 3-hydroxybutyryl-CoA epimerase: JHY03_61940.
11) (S)-3-Hydroxydodecanoyl-CoA <=> 3-Oxododecanoyl-CoA. (S)-3-Hydroxydodecanoyl-CoA + NAD+ <=> 3-Oxododecanoyl-CoA + NADH + H+ (R04741, EC 1.1.1.35). Catalysed by 3-hydroxyacyl-CoA dehydrogenase / enoyl-CoA hydratase / 3-hydroxybutyryl-CoA epimerase: JHY03_61940.
12) 3-Oxododecanoyl-CoA <=> Decanoyl-CoA + Acetyl-CoA. Reaction R04742.
13) Decanoyl-CoA => trans-Dec-2-enoyl-CoA. Decanoyl-CoA + FAD <=> trans-Dec-2-enoyl-CoA + FADH2 (R04754, EC 1.3.3.6). Catalysed by acyl-CoA oxidase: JHY03_06080.
14) trans-Dec-2-enoyl-CoA <=> (S)-Hydroxydecanoyl-CoA. (S)-Hydroxydecanoyl-CoA <=> trans-Dec-2-enoyl-CoA + H2O (R04744, EC 4.2.1.17). Catalysed by enoyl-CoA hydratase: JHY03_50660, JHY03_59450; 3-hydroxyacyl-CoA dehydrogenase / enoyl-CoA hydratase / 3-hydroxybutyryl-CoA epimerase: JHY03_61940.
15) (S)-Hydroxydecanoyl-CoA <=> 3-Oxodecanoyl-CoA. Reaction R04743.
16) 3-Oxodecanoyl-CoA <=> Octanoyl-CoA + Acetyl-CoA. Reaction R03778.
17) Octanoyl-CoA => trans-Oct-2-enoyl-CoA. Octanoyl-CoA + FAD <=> trans-Oct-2-enoyl-CoA + FADH2 (R03777, EC 1.3.3.6). Catalysed by acyl-CoA oxidase: JHY03_06080.
18) trans-Oct-2-enoyl-CoA <=> (S)-3-Hydroxyoctanoyl-CoA. (S)-3-Hydroxyoctanoyl-CoA <=> trans-Oct-2-enoyl-CoA + H2O (R04746, EC 4.2.1.17). Catalysed by enoyl-CoA hydratase: JHY03_50660, JHY03_59450; 3-hydroxyacyl-CoA dehydrogenase / enoyl-CoA hydratase / 3-hydroxybutyryl-CoA epimerase: JHY03_61940.
19) (S)-3-Hydroxyoctanoyl-CoA <=> 3-Oxooctanoyl-CoA. (S)-3-Hydroxyoctanoyl-CoA + NAD+ <=> 3-Oxooctanoyl-CoA + NADH + H+ (R04745, EC 1.1.1.35). Catalysed by 3-hydroxyacyl-CoA dehydrogenase / enoyl-CoA hydratase / 3-hydroxybutyryl-CoA epimerase: JHY03_61940.
20) 3-Oxooctanoyl-CoA <=> Hexanoyl-CoA + Acetyl-CoA. Reaction R04747.
21) Hexanoyl-CoA => trans-Hex-2-enoyl-CoA. Hexanoyl-CoA + FAD <=> trans-Hex-2-enoyl-CoA + FADH2 (R04751, EC 1.3.3.6). Catalysed by acyl-CoA oxidase: JHY03_06080.
22) trans-Hex-2-enoyl-CoA <=> (S)-Hydroxyhexanoyl-CoA. (S)-Hydroxyhexanoyl-CoA <=> trans-Hex-2-enoyl-CoA + H2O (R04749, EC 4.2.1.17). Catalysed by enoyl-CoA hydratase: JHY03_50660, JHY03_59450; 3-hydroxyacyl-CoA dehydrogenase / enoyl-CoA hydratase / 3-hydroxybutyryl-CoA epimerase: JHY03_61940.
23) (S)-Hydroxyhexanoyl-CoA <=> 3-Oxohexanoyl-CoA. (S)-Hydroxyhexanoyl-CoA + NAD+ <=> 3-Oxohexanoyl-CoA + NADH + H+ (R04748, EC 1.1.1.35). Catalysed by 3-hydroxyacyl-CoA dehydrogenase / enoyl-CoA hydratase / 3-hydroxybutyryl-CoA epimerase: JHY03_61940.
24) 3-Oxohexanoyl-CoA <=> Butanoyl-CoA + Acetyl-CoA. Acetyl-CoA + Butanoyl-CoA <=> CoA + 3-Oxohexanoyl-CoA (R01177, EC 2.3.1.9). Catalysed by acetyl-CoA C-acetyltransferase: JHY03_28790.
25) Butanoyl-CoA <=> Crotonoyl-CoA. Butanoyl-CoA + FAD <=> FADH2 + Crotonoyl-CoA (R01175, EC 1.3.3.6). Catalysed by acyl-CoA oxidase: JHY03_06080.
26) Crotonoyl-CoA <=> (S)-3-Hydroxybutanoyl-CoA. (S)-3-Hydroxybutanoyl-CoA <=> Crotonoyl-CoA + H2O (R03026, EC 4.2.1.17). Catalysed by enoyl-CoA hydratase: JHY03_50660, JHY03_59450; 3-hydroxyacyl-CoA dehydrogenase / enoyl-CoA hydratase / 3-hydroxybutyryl-CoA epimerase: JHY03_61940.
27) (S)-3-Hydroxybutanoyl-CoA <=> Acetoacetyl-CoA. (S)-3-Hydroxybutanoyl-CoA + NAD+ <=> Acetoacetyl-CoA + NADH + H+ (R01975, EC 1.1.1.35). Catalysed by 3-hydroxyacyl-CoA dehydrogenase / enoyl-CoA hydratase / 3-hydroxybutyryl-CoA epimerase: JHY03_61940.
28) Acetoacetyl-CoA <=> Acetyl-CoA. 2 Acetyl-CoA <=> CoA + Acetoacetyl-CoA (R00238, EC 2.3.1.9). Catalysed by acetyl-CoA C-acetyltransferase: JHY03_28790.

[Further reactions]
  Acetyl-[acyl-carrier protein] + Malonyl-[acyl-carrier protein] => Acetoacetyl-[acp]. Acetyl-[acyl-carrier protein] + Malonyl-[acyl-carrier protein] <=> Acetoacetyl-[acp] + CO2 + Acyl-carrier protein (R04355, EC 2.3.1.179). Catalysed by 3-oxoacyl-[acyl-carrier-protein] synthase II: JHY03_59130, JHY03_59740.
  Acetoacetyl-[acp] => (3R)-3-Hydroxybutanoyl-[acyl-carrier protein]. (3R)-3-Hydroxybutanoyl-[acyl-carrier protein] + NADP+ <=> Acetoacetyl-[acp] + NADPH + H+ (R04533, EC 1.1.1.100). Catalysed by 3-oxoacyl-[acyl-carrier protein] reductase: JHY03_28800.
  Butyryl-[acp] + Malonyl-[acyl-carrier protein] => 3-Oxohexanoyl-[acp]. Butyryl-[acp] + Malonyl-[acyl-carrier protein] <=> 3-Oxohexanoyl-[acp] + CO2 + Acyl-carrier protein (R04952, EC 2.3.1.179). Catalysed by 3-oxoacyl-[acyl-carrier-protein] synthase II: JHY03_59130, JHY03_59740.
  3-Oxohexanoyl-[acp] => (3R)-3-Hydroxyhexanoyl-[acyl-carrier protein]. (3R)-3-Hydroxyhexanoyl-[acyl-carrier protein] + NADP+ <=> 3-Oxohexanoyl-[acp] + NADPH + H+ (R04953, EC 1.1.1.100). Catalysed by 3-oxoacyl-[acyl-carrier protein] reductase: JHY03_28800.
  Hexanoyl-[acp] + Malonyl-[acyl-carrier protein] => 3-Oxooctanoyl-[acp]. Hexanoyl-[acp] + Malonyl-[acyl-carrier protein] <=> 3-Oxooctanoyl-[acp] + CO2 + Acyl-carrier protein (R04957, EC 2.3.1.179). Catalysed by 3-oxoacyl-[acyl-carrier-protein] synthase II: JHY03_59130, JHY03_59740.
  3-Oxooctanoyl-[acp] => (3R)-3-Hydroxyoctanoyl-[acyl-carrier protein]. (3R)-3-Hydroxyoctanoyl-[acyl-carrier protein] + NADP+ <=> 3-Oxooctanoyl-[acp] + NADPH + H+ (R04536, EC 1.1.1.100). Catalysed by 3-oxoacyl-[acyl-carrier protein] reductase: JHY03_28800.
  Octanoyl-[acp] + Malonyl-[acyl-carrier protein] => 3-Oxodecanoyl-[acp]. Octanoyl-[acp] + Malonyl-[acyl-carrier protein] <=> 3-Oxodecanoyl-[acp] + CO2 + Acyl-carrier protein (R04960, EC 2.3.1.179). Catalysed by 3-oxoacyl-[acyl-carrier-protein] synthase II: JHY03_59130, JHY03_59740.
  3-Oxodecanoyl-[acp] => (3R)-3-Hydroxydecanoyl-[acyl-carrier protein]. (3R)-3-Hydroxydecanoyl-[acyl-carrier protein] + NADP+ <=> 3-Oxodecanoyl-[acp] + NADPH (R04534, EC 1.1.1.100). Catalysed by 3-oxoacyl-[acyl-carrier protein] reductase: JHY03_28800.
  Decanoyl-[acp] + Malonyl-[acyl-carrier protein] => 3-Oxododecanoyl-[acp]. Decanoyl-[acp] + Malonyl-[acyl-carrier protein] <=> 3-Oxododecanoyl-[acp] + CO2 + Acyl-carrier protein (R04963, EC 2.3.1.179). Catalysed by 3-oxoacyl-[acyl-carrier-protein] synthase II: JHY03_59130, JHY03_59740.
  3-Oxododecanoyl-[acp] => (3R)-3-Hydroxydodecanoyl-[acyl-carrier protein]. (3R)-3-Hydroxydodecanoyl-[acyl-carrier protein] + NADP+ <=> 3-Oxododecanoyl-[acp] + NADPH + H+ (R04964, EC 1.1.1.100). Catalysed by 3-oxoacyl-[acyl-carrier protein] reductase: JHY03_28800.
  Dodecanoyl-[acyl-carrier protein] + Malonyl-[acyl-carrier protein] => 3-Oxotetradecanoyl-[acp]. Dodecanoyl-[acyl-carrier protein] + Malonyl-[acyl-carrier protein] <=> 3-Oxotetradecanoyl-[acp] + CO2 + Acyl-carrier protein (R04726, EC 2.3.1.179). Catalysed by 3-oxoacyl-[acyl-carrier-protein] synthase II: JHY03_59130, JHY03_59740.
  3-Oxotetradecanoyl-[acp] => (3R)-3-Hydroxytetradecanoyl-[acyl-carrier protein]. (3R)-3-Hydroxytetradecanoyl-[acyl-carrier protein] + NADP+ <=> 3-Oxotetradecanoyl-[acp] + NADPH + H+ (R04566, EC 1.1.1.100). Catalysed by 3-oxoacyl-[acyl-carrier protein] reductase: JHY03_28800.
  Tetradecanoyl-[acp] + Malonyl-[acyl-carrier protein] => 3-Oxohexadecanoyl-[acp]. Tetradecanoyl-[acp] + Malonyl-[acyl-carrier protein] <=> 3-Oxohexadecanoyl-[acp] + CO2 + Acyl-carrier protein (R04968, EC 2.3.1.179). Catalysed by 3-oxoacyl-[acyl-carrier-protein] synthase II: JHY03_59130, JHY03_59740.
  3-Oxohexadecanoyl-[acp] => (3R)-3-Hydroxypalmitoyl-[acyl-carrier protein]. (3R)-3-Hydroxypalmitoyl-[acyl-carrier protein] + NADP+ <=> 3-Oxohexadecanoyl-[acp] + NADPH + H+ (R04543, EC 1.1.1.100). Catalysed by 3-oxoacyl-[acyl-carrier protein] reductase: JHY03_28800.
  (6Z,9Z,12Z,15Z,18Z,21Z)-Tetracosahexaenoyl-CoA => (2E,6Z,9Z,12Z,15Z,18Z,21Z)-Tetracosaheptaenoyl-CoA. (6Z,9Z,12Z,15Z,18Z,21Z)-Tetracosahexaenoyl-CoA + Oxygen <=> (2E,6Z,9Z,12Z,15Z,18Z,21Z)-Tetracosaheptaenoyl-CoA + Hydrogen peroxide (R07934, EC 1.3.3.6). Catalysed by acyl-CoA oxidase: JHY03_06080.
  (6Z,9Z,12Z,15Z,18Z)-Tetracosapentaenoyl-CoA => (2E,6Z,9Z,12Z,15Z,18Z)-Tetracosahexaenoyl-CoA. (6Z,9Z,12Z,15Z,18Z)-Tetracosapentaenoyl-CoA + Oxygen <=> (2E,6Z,9Z,12Z,15Z,18Z)-Tetracosahexaenoyl-CoA + Hydrogen peroxide (R07950, EC 1.3.3.6). Catalysed by acyl-CoA oxidase: JHY03_06080.
  Acetyl-CoA => Malonyl-CoA. ATP + Acetyl-CoA + HCO3- <=> ADP + Orthophosphate + Malonyl-CoA (R00742, EC 6.4.1.2). Catalysed by acetyl-CoA/propionyl-CoA/long-chain acyl-CoA carboxylase, biotin carboxylase, biotin carboxyl carrier protein: JHY03_45490.
  Hexadecanoic acid => Palmitoyl-CoA. ATP + Hexadecanoic acid + CoA <=> AMP + Palmitoyl-CoA + Diphosphate (R01280, EC 6.2.1.3). Catalysed by long-chain-fatty-acid---CoA ligase: JHY03_28780, JHY03_60570.
  Hexadecanoyl-[acp] => 3-Oxostearoyl-[acp]. Hexadecanoyl-[acp] + Malonyl-[acyl-carrier protein] <=> 3-Oxostearoyl-[acp] + Acyl-carrier protein + CO2 (R07762, EC 2.3.1.179). Catalysed by 3-oxoacyl-[acyl-carrier-protein] synthase II: JHY03_59130, JHY03_59740.
  3-Oxostearoyl-[acp] => (3R)-3-Hydroxyoctadecanoyl-[acyl-carrier protein]. 3-Oxostearoyl-[acp] + NADPH + H+ <=> (3R)-3-Hydroxyoctadecanoyl-[acyl-carrier protein] + NADP+ (R07763, EC 1.1.1.100). Catalysed by 3-oxoacyl-[acyl-carrier protein] reductase: JHY03_28800.
  Links Stearoyl-CoA and Oleoyl-CoA. Stearoyl-CoA + NADPH + H+ + Oxygen <=> Oleoyl-CoA + NADP+ + 2 H2O (R12048, EC 1.14.19.-). Catalysed by NADPH-dependent stearoyl-CoA 9-desaturase: JHY03_00210; stearoyl-CoA 9-desaturase NADPH oxidoreductase: JHY03_00200.

The pathway described above: Fatty acid metabolism - Streptomyces sp. CA-256286
KEGG pathway stcz01212
Class: Pathway map

[Modules complete in this genome]
  beta-Oxidation, acyl-CoA synthesis (M00086)
  beta-Oxidation (M00087)
